pyruvate fermentation to hexanol (engineered) in an organism or community that the file does not name
Subsystem of L_lactis_3A (DriesClose/Validation-PaRMMoSaHN), a genome-scale metabolic model of an organism or community that the file does not name. It holds 4 reactions and 3 genes.

1. Acetyl-CoA:acetyl-CoA C-acetyltransferase (rxn00178_c0), EC 2.3.1.16, 2.3.1.9
   2 Acetyl-CoA <-> CoA + Acetoacetyl-CoA  (cytosol)
   Genes: EABAIN_08110 or EABAIN_09725
   KEGG R00238; MetaNetX MNXR95194

2. butanoyl-CoA:acetyl-CoA C-butanoyltransferase (rxn00874_c0), EC 2.3.1.9, 2.3.1.16
   Acetyl-CoA + Butyryl-CoA <-> CoA + 3-Oxohexanoyl-CoA  (cytosol)
   Genes: EABAIN_08110 or EABAIN_09725
   KEGG R01177; MetaNetX MNXR95196

3. pyruvate ferredoxin oxidoreductase (rxn05938_c0), EC 1.2.7.1
   H+ + CO2 + Acetyl-CoA + 2 Reducedferredoxin <-> Pyruvate + CoA + 2 Oxidizedferredoxin  (cytosol)

4. 3-Hydroxy-2-methylpropanoate:NAD+ oxidoreductase (rxn15510_c0), EC 1.1.1.31
   NAD + (2R)-3-hydroxy-2-methylpropanoate <-> H+ + NADH + (2S)-2-methyl-3-oxopropanoate  (cytosol)
   Genes: EABAIN_12165

Genes: EABAIN_08110, EABAIN_09725, EABAIN_12165